SRR9220490.asm1 (Gibbons-Lab/2021_microbiome_course_data): Fatty Acid Metabolism
Organism: an organism or community that the file does not name
141 reactions and 17 genes.
The model file names no subsystems; reactions are grouped by the subsystem or pathway that their identifiers have in BiGG, VMH, KEGG or MetaCyc, so a group may be only a fragment of its pathway.

- 3-Hydroxypentoyl-CoA + NADP+ → 3 Oxopentanoyl CoA + H+ + NADPH in the cytosol. 3R 3 Hydroxypentanoyl CoA reductase, encoded by k141_120_80.
- 3 Oxopentanoyl CoA + CoA → Acetyl-CoA + Propanoyl-CoA in the cytosol. 3 Oxopentanoyl CoA thiolase, encoded by k141_120_79.
- Acetyl-CoA + 8 H+ + 3 Malonyl CoA + 6 NADPH → 3 CO2 + 4 CoA + 2 H2O + 6 NADP+ + Octanoate (n-C8:0) in the cytosol. Fatty acid synthase  n C80   lumped reaction (EC 2.3.1.85), encoded by k141_97_152.
- 3 H+ + Malonyl CoA + 2 NADPH + Octanoate (n-C8:0) → CO2 + CoA + Decanoate (n-C10:0) + H2O + 2 NADP+ in the cytosol. Fatty acid synthase  n C100 (EC 2.3.1.85), encoded by k141_97_152.
- Decanoate (n-C10:0) + 3 H+ + Malonyl CoA + 2 NADPH → CO2 + CoA + Dodecanoate (n-C12:0) + H2O + 2 NADP+ in the cytosol. Fatty acid synthase  n C120 (EC 2.3.1.85), encoded by k141_97_152.
- Dodecanoate (n-C12:0) + 3 H+ + Malonyl CoA + 2 NADPH → CO2 + CoA + H2O + 2 NADP+ + Tetradecanoate (n-C14:0) in the cytosol. Fatty acid synthase  n C140 (EC 2.3.1.85), encoded by k141_13_62 or k141_97_152.
- ATP + 7 CoA + 6 FAD + 6 H2O + 6 NAD+ + Tetradecanoate (n-C14:0) → 7 Acetyl-CoA + AMP + 6 FADH2 + 6 H+ + 6 NADH + Diphosphate in the cytosol. Fatty acid oxidation (tetradecanoate), encoded by k141_159_119 and k141_6_11 and k141_6_9 and k141_97_88.
- 3 H+ + Malonyl CoA + 2 NADPH + Tetradecanoate (n-C14:0) → CO2 + CoA + H2O + Hexadecanoate (n-C16:0) + 2 NADP+ in the cytosol. Fatty acid synthase  n C160 (EC 2.3.1.85), encoded by k141_97_152.
- ATP + 8 CoA + 7 FAD + 7 H2O + Hexadecanoate (n-C16:0) + 7 NAD+ → 8 Acetyl-CoA + AMP + 7 FADH2 + 7 H+ + 7 NADH + Diphosphate in the cytosol. Fatty acid oxidation (n-C16:0), encoded by k141_159_119 and k141_6_11 and k141_6_9 and k141_97_88.
- 3 H+ + Hexadecanoate (n-C16:0) + Malonyl CoA + 2 NADPH → CO2 + CoA + H2O + 2 NADP+ + Octadecanoate (n-C18:0) in the cytosol. Fatty acid synthase  n C180 (EC 2.3.1.85), encoded by k141_97_152.
- ATP + 9 CoA + 8 FAD + 8 H2O + 8 NAD+ + Octadecanoate (n-C18:0) → 9 Acetyl-CoA + AMP + 8 FADH2 + 8 H+ + 8 NADH + Diphosphate in the cytosol. Fatty acid oxidation (octadecanoate), encoded by k141_159_119 and k141_6_11 and k141_6_9 and k141_97_88.
- 4 H+ + Hexadecanoate (n-C16:0) + Malonyl CoA + 3 NADPH + O2 → CO2 + CoA + 3 H2O + 3 NADP+ + Octadecenoate (n-C18:1) in the cytosol. Fatty acid synthase  n C181, encoded by k141_97_152.
- ATP + 9 CoA + 7 FAD + 8 H2O + 8 NAD+ + Octadecenoate (n-C18:1) → 9 Acetyl-CoA + AMP + 7 FADH2 + 8 H+ + 8 NADH + Diphosphate in the cytosol. FAO10, encoded by k141_159_119 and k141_6_11 and k141_6_9 and k141_97_88.
- 4 H+ + Malonyl CoA + 3 NADPH + O2 + Tetradecanoate (n-C14:0) → CO2 + CoA + 3 H2O + Hexadecenoate (n-C16:1) + 3 NADP+ in the cytosol. Fatty acid synthase  n C161, encoded by k141_97_152.
- ATP + 8 CoA + 6 FAD + 7 H2O + Hexadecenoate (n-C16:1) + 7 NAD+ → 8 Acetyl-CoA + AMP + 6 FADH2 + 7 H+ + 7 NADH + Diphosphate in the cytosol. FAO11, encoded by k141_159_119 and k141_6_11 and k141_6_9 and k141_97_88.
- ATP + CoA + Dodecanoate (n-C12:0) → AMP + Dodecanoyl-CoA (n-C12:0CoA) + Diphosphate in the cytosol. Long-Chain-Fatty-Acid Coenzyme A Ligase, encoded by k141_166_50 or k141_179_96 or k141_97_107.
- FAD + Octadecenoyl-CoA (n-C18:1CoA) ⇌ FADH2 + Trans cis octadeca 2 9 dienoyl CoA in the cytosol. Acyl CoA dehydrogenase  acyl CoA dehydrogenase  oleicyl CoA   C181d9, encoded by k141_83_113.
- S 3 hydroxy 9Z octadecenyl CoA ⇌ H2O + Trans cis octadeca 2 9 dienoyl CoA in the cytosol. 3 hydroxyacyl CoA dehydratase  3 hydroxy  9Z  octadecenyl CoA, encoded by k141_120_80 or k141_6_7.
- 3 hydroxy 11Z octadecenyl CoA ⇌ H2O + Trans cis octadeca 2 11 dienoyl CoA in the cytosol. 3 hydroxyacyl CoA dehydratase  3 hydroxy  11Z  octadecenyl CoA, encoded by k141_120_80 or k141_6_7.
- FAD + Vaccenyl coenzyme A ⇌ FADH2 + Trans cis octadeca 2 11 dienoyl CoA in the cytosol. Acyl CoA dehydrogenase  vaccenyl CoA, encoded by k141_83_113.
- S 3 hydroxy 9Z hexadecenyl CoA ⇌ H2O + (E)-hexadec-2-enoyl-CoA in the cytosol. 3 hydroxyacyl CoA dehydratase  3 hydroxy  9Z  hexadecenyl CoA, encoded by k141_120_80 or k141_6_7.
- FAD + Hexadecenoyl-CoA (n-C16:1CoA) ⇌ FADH2 + (E)-hexadec-2-enoyl-CoA in the cytosol. Acyl CoA dehydrogenase  cis hexadec 9 enoyl CoA, encoded by k141_83_113.
- S 3 hydroxy 7Z tetradecenyl CoA ⇌ H2O + Trans cis tetradeca 2 7 dienoyl CoA in the cytosol. 3 hydroxyacyl CoA dehydratase  3 hydroxy  7Z  tetradecenyl CoA, encoded by k141_120_80 or k141_6_7.
- FAD + Tetradecenoyl-CoA (n-C14:1CoA) ⇌ FADH2 + Trans cis tetradeca 2 7 dienoyl CoA in the cytosol. Acyl CoA dehydrogenase  cis tetradec 7 enoyl CoA, encoded by k141_83_113.
- S 3 hydroxy 5Z dodedecenyl CoA ⇌ Trans cis dodedeca 2 5 dienoyl CoA + H2O in the cytosol. 3 hydroxyacyl CoA dehydratase  3 hydroxy  5Z  dodedecenyl CoA, encoded by k141_120_80 or k141_6_7.
- Cis dodedec 5 enoyl CoA + FAD + H+ ⇌ Trans cis dodedeca 2 5 dienoyl CoA + FADH2 in the cytosol. Acyl CoA dehydrogenase  cis dodedec 5 enoyl CoA  C121d5, encoded by k141_83_113.
- S 3 hydroxy 7Z hexadecenyl CoA ⇌ H2O + Trans cis hexadeca 2 7 dienoyl CoA in the cytosol. 3 hydroxyacyl CoA dehydratase  3 hydroxy  7Z  hexadecenyl CoA, encoded by k141_120_80 or k141_6_7.
- FAD + Cis hexadec 7 enoyl CoA ⇌ FADH2 + Trans cis hexadeca 2 7 dienoyl CoA in the cytosol. Acyl CoA dehydrogenase  cis hexadec 7 enoyl CoA, encoded by k141_83_113.
- 3-hydroxy-(5Z)-dodecenoyl-CoA ⇌ H2O + Trans cis tetradeca 2 5 dienoyl CoA in the cytosol. 3 hydroxyacyl CoA dehydratase  3 hydroxy  5Z  tetradecenyl CoA, encoded by k141_120_80 or k141_6_7.
- FAD + Cis tetradec 5 enoyl CoATetradecenoyl CoA n C141d5CoA ⇌ FADH2 + Trans cis tetradeca 2 5 dienoyl CoA in the cytosol. Acyl CoA dehydrogenase  cis tetradec 5 enoyl CoA, encoded by k141_83_113.
- S 3 hydroxy 6Z octadecenyl CoA ⇌ H2O + Trans cis octadeca 2 6 dienoyl CoA in the cytosol. 3 hydroxyacyl CoA dehydratase  3 hydroxy  6Z  octadecenyl CoA, encoded by k141_120_80 or k141_6_7.
- FAD + Petroselenic coenzyme A + 2 H+ ⇌ FADH2 + Trans cis octadeca 2 6 dienoyl CoA in the cytosol. Acyl CoA dehydrogenase  petroselenyl CoA, encoded by k141_83_113.
- S 3 hydroxy 4Z hexadecenyl CoA ⇌ H2O + Trans cis hexadeca 2 4 dienoyl CoA in the cytosol. 3 hydroxyacyl CoA dehydratase  3 hydroxy  4Z  hexadecenyl CoA, encoded by k141_120_80 or k141_6_7.
- FAD + Cis hexadec 4 enoyl CoA + H+ ⇌ FADH2 + Trans cis hexadeca 2 4 dienoyl CoA in the cytosol. Acyl CoA dehydrogenase  cis hexadec 4 enoyl CoA, encoded by k141_83_113.
- S 3 hydroxy 9Z 12Z octadecedienyl CoA ⇌ H2O + Trans cis cis octadeca 2 9 12 trienoyl CoA in the cytosol. 3 hydroxyacyl CoA dehydratase  3 hydroxy  9Z 12Z  octadec dienyl CoA, encoded by k141_120_80 or k141_6_7.
- FAD + Linoleic coenzyme A ⇌ FADH2 + Trans cis cis octadeca 2 9 12 trienoyl CoA + 2 H+ in the cytosol. Acyl CoA dehydrogenase  linoleic coenzyme A, encoded by k141_83_113.
- 3-hydroxy-(7Z,10Z)-hexadecadienoyl-CoA ⇌ H2O + Trans cis cis hexadeca 2 7 10 trienoyl CoA in the cytosol. 3 hydroxyacyl CoA dehydratase  3 hydroxy  7Z 10Z  hexadec dienyl CoA, encoded by k141_120_80 or k141_6_7.
- FAD + Cis cis hexadec 7 10 dienoyl CoA ⇌ FADH2 + Trans cis cis hexadeca 2 7 10 trienoyl CoA in the cytosol. Acyl CoA dehydrogenase  cis cis hexadec 7 10 dienoyl CoA, encoded by k141_83_113.
- S 3 hydroxy 5Z 8Z tetradecedienyl CoA ⇌ H2O + Trans cis cis tetradec 2 5 8 trienoyl CoA in the cytosol. 3 hydroxyacyl CoA dehydratase  3 hydroxy  5Z 8Z  tetradec dienyl CoA, encoded by k141_120_80 or k141_6_7.
- FAD + Cis cis tetradec 5 8 dienoyl CoA ⇌ FADH2 + Trans cis cis tetradec 2 5 8 trienoyl CoA in the cytosol. Acyl CoA dehydrogenase  cis cis tetradec 5 8 dienoyl CoA, encoded by k141_83_113.
- S 3 hydroxy 6Z dodedecenyl CoA ⇌ Trans cis dodedec 2 6 dienoyl CoA + H2O in the cytosol. 3 hydroxyacyl CoA dehydratase  3 hydroxy  6Z  dodedecenyl CoA, encoded by k141_120_80 or k141_6_7.
- 3 Hydroxy 4Z decenoyl CoA ⇌ 2 trans 4 cis decadienoyl CoA + H2O in the cytosol. 3 hydroxyacyl CoA dehydratase  3 hydroxy  4Z  decenyl CoA, encoded by k141_120_80 or k141_6_7.
- 2 trans 4 cis decadienoyl CoA + H+ + NADPH → Trans-Dec-2-enoyl-CoA + NADP+ in the cytosol. 2 4 dienoyl CoA reductase, encoded by k141_154_113.
- 4 cis decenoyl CoA + FAD + 2 H+ ⇌ 2 trans 4 cis decadienoyl CoA + FADH2 in the cytosol. Acyl CoA dehydrogenase  4 cis decenoyl CoA, encoded by k141_83_113.
- ATP + CoA + Tetradecenoate (n-C14:1) → AMP + Diphosphate + Tetradecenoyl-CoA (n-C14:1CoA) in the cytosol. Fatty acid  CoA ligase  tetradecenoate (EC 6.2.1.3), encoded by k141_166_50 or k141_179_96 or k141_97_107.
- ATP [cytosol] + CoA [cytosol] + H+ [periplasm] + Vaccenic acid [periplasm] → AMP [cytosol] + H+ [cytosol] + Diphosphate [cytosol] + Vaccenyl coenzyme A [cytosol]. Fatty acid CoA ligase  octadecenoate transport via vectoral Co A coupling, encoded by k141_106_14 or k141_179_96.
- H2O + Vaccenyl coenzyme A → CoA + H+ + Vaccenic acid in the cytosol. Palmitoyl Coenzyme A Hydrolase, encoded by k141_118_65.
- ATP [cytosol] + CoA [cytosol] + H+ [periplasm] + Petroselaidic acid [periplasm] → AMP [cytosol] + H+ [cytosol] + Diphosphate [cytosol] + Petroselenic coenzyme A [cytosol]. Fatty acid CoA ligase  petroselenic acid transport via vectoral Co A coupling, encoded by k141_106_14 or k141_179_96.
- ATP [cytosol] + CoA [cytosol] + H+ [periplasm] + Linoleic acid (all cis C18:2) n-6 [periplasm] → AMP [cytosol] + H+ [cytosol] + Linoleic coenzyme A [cytosol] + Diphosphate [cytosol]. Fatty acid CoA ligase  linoleic acid transport via vectoral Co A coupling, encoded by k141_106_14 or k141_179_96.
- H2O + Linoleic coenzyme A → CoA + H+ + Linoleic acid (all cis C18:2) n-6 in the cytosol. Linoleoyl-CoA hydrolase (18:2(9Z,12Z)) (EC 3.1.2.2), encoded by k141_118_65.
- ATP + CoA + Hexanoate (n-C6:0) → AMP + Hexanoyl-CoA (n-C6:0CoA) + Diphosphate in the cytosol. Fatty acid  CoA ligase  hexanoate, encoded by k141_179_96.
- ATP [cytosol] + CoA [cytosol] + H+ [periplasm] + Heptanoate [periplasm] → AMP [cytosol] + H+ [cytosol] + Heptanoyl-COA [cytosol] + Diphosphate [cytosol]. Fatty acid  CoA ligase  heptanoate transport via vectoral Co A coupling, encoded by k141_106_14 or k141_179_96.
- FAD + Heptanoyl-COA + 2 H+ ⇌ FADH2 + Hep 2 enoyl CoA in the cytosol. Acyl CoA dehydrogenase  heptanoyl CoA, encoded by k141_83_113.
- H2O + Hep 2 enoyl CoA ⇌ 3 Hydroxyheptanoyl CoA in the cytosol. 3 hydroxyacyl CoA dehydratase  3 hydroxyheptanoyl CoA, encoded by k141_120_80 or k141_6_7.
- 3 Hydroxyheptanoyl CoA + NAD+ → 3 oxoheptanoyl CoA + H+ + NADH in the cytosol. 3 hydroxyacyl CoA dehydrogenase   3 oxoheptaryl CoA, encoded by k141_120_80.
- 3 oxoheptanoyl CoA + CoA → Acetyl-CoA + Pentanoyl-CoA in the cytosol. Acetyl CoA C acyltransferase  3 oxoheptaryl CoA, encoded by k141_120_79 or k141_126_175.
- H2O + Pentanoyl-CoA → CoA + H+ + Pentanoate in the cytosol. Fatty acid CoA thioesterase  pentanoate, encoded by k141_118_65.
- ATP + CoA + Pentanoate → AMP + Diphosphate + Pentanoyl-CoA in the cytosol. Fatty acid  CoA ligase  pentanoate, encoded by k141_179_96.
- H2O + Heptanoyl-COA → CoA + H+ + Heptanoate in the cytosol. Fatty acid CoA thioesterase  heptanoate, encoded by k141_118_65.
- ATP + CoA + Heptanoate → AMP + Heptanoyl-COA + Diphosphate in the cytosol. Acyl-CoA synthetase (7:0), encoded by k141_179_96.
- ATP [cytosol] + CoA [cytosol] + H+ [periplasm] + Nonanoate [periplasm] → AMP [cytosol] + H+ [cytosol] + Nonanoyl CoA [cytosol] + Diphosphate [cytosol]. Fatty acid  CoA ligase  nonanoic acid transport via vectoral Co A coupling, encoded by k141_106_14 or k141_179_96.
- FAD + Nonanoyl CoA ⇌ FADH2 + Nona 2 enoyl CoA + 2 H+ in the cytosol. Acyl CoA dehydrogenase  nonanoyl CoA, encoded by k141_83_113.
- H2O + Nona 2 enoyl CoA ⇌ 3 Hydroxynonanoyl CoA in the cytosol. 3 hydroxyacyl CoA dehydratase  3 hydroxynonanoyl CoA, encoded by k141_120_80 or k141_6_7.
- 3 Hydroxynonanoyl CoA + NAD+ → 3 Oxononanoyl CoA + H+ + NADH in the cytosol. 3 hydroxyacyl CoA dehydrogenase  3 oxononaryl CoA, encoded by k141_120_80.
- 3 Oxononanoyl CoA + CoA → Acetyl-CoA + Heptanoyl-COA in the cytosol. Acetyl CoA C acyltransferase  3 oxononaryl CoA, encoded by k141_120_79 or k141_126_175.
- H2O + Nonanoyl CoA → CoA + H+ + Nonanoate in the cytosol. Fatty acid CoA thioesterase  nonanoate, encoded by k141_118_65.
- ATP + CoA + Nonanoate → AMP + Nonanoyl CoA + Diphosphate in the cytosol. Fatty acid  CoA ligase  nonanoic acid, encoded by k141_179_96.
- ATP [cytosol] + CoA [cytosol] + H+ [periplasm] + 10 Phenyldecanoic acid [periplasm] → AMP [cytosol] + H+ [cytosol] + Phenyl Decanoyl CoA Phe C100CoA [cytosol] + Diphosphate [cytosol]. Fatty acid  CoA ligase  Phenyl decanoate transport via vectoral Co A coupling, encoded by k141_106_14 or k141_179_96.
- FAD + Phenyl Decanoyl CoA Phe C100CoA + 2 H+ ⇌ FADH2 + Phenyl deca 2 enoyl CoA in the cytosol. Acyl CoA dehydrogenase  Phenyldecanoyl CoA, encoded by k141_83_113.
- H2O + Phenyl deca 2 enoyl CoA ⇌ 3 Hydroxyphenyldecanoyl CoA in the cytosol. 3 hydroxyacyl CoA dehydratase  3 hydroxyphenyldecanoyl CoA, encoded by k141_120_80 or k141_6_7.
- 3 Hydroxyphenyldecanoyl CoA + NAD+ → 3 Oxophenyldecanoyl CoA + H+ + NADH in the cytosol. 3 hydroxyacyl CoA dehydrogenase  3 oxophenydecanoyl CoA, encoded by k141_120_80.
- 3 Oxophenyldecanoyl CoA + CoA → Acetyl-CoA + Phenyl Octanoyl CoA Phe C80CoA in the cytosol. Acetyl CoA C acyltransferase  3 oxophenyldecanoyl CoA, encoded by k141_120_79.
- FAD + Phenyl Octanoyl CoA Phe C80CoA + 2 H+ ⇌ FADH2 + Phenyl octa 2 enoyl CoA in the cytosol. Acyl CoA dehydrogenase  Phenyloctanoyl CoA, encoded by k141_83_113.
- H2O + Phenyl octa 2 enoyl CoA ⇌ 3 Hydroxyphenyloctanoyl CoA in the cytosol. 3 hydroxyacyl CoA dehydratase  3 hydroxyphenyloctanoyl CoA, encoded by k141_120_80 or k141_6_7.
- 3 Hydroxyphenyloctanoyl CoA + NAD+ → 3 Oxophenyloctanoyl CoA + H+ + NADH in the cytosol. 3 hydroxyacyl CoA dehydrogenase  3 oxophenyoctanoyl CoA, encoded by k141_120_80.
- 3 Oxophenyloctanoyl CoA + CoA → Acetyl-CoA + Phenyl Hexanoyl CoA Phe C160CoA in the cytosol. Acetyl CoA C acyltransferase  3 oxophenyloctanoyl CoA, encoded by k141_120_79.
- FAD + Phenyl Hexanoyl CoA Phe C160CoA + 2 H+ ⇌ FADH2 + Phenyl hexa 2 enoyl CoA in the cytosol. Acyl CoA dehydrogenase  Phenylhexanoyl CoA, encoded by k141_83_113.
- H2O + Phenyl hexa 2 enoyl CoA ⇌ 3 Hydroxyphenylhexanoyl CoA in the cytosol. 3 hydroxyacyl CoA dehydratase  3 hydroxyphenylhexanoyl CoA, encoded by k141_120_80 or k141_6_7.
- 3 Hydroxyphenylhexanoyl CoA + NAD+ → 3 Oxophenylhexanoyl CoA + H+ + NADH in the cytosol. 3 hydroxyacyl CoA dehydrogenase  3 oxophenyhexanoyl CoA, encoded by k141_120_80.
- 3 Oxophenylhexanoyl CoA + CoA → Acetyl-CoA + 4 Phenyl butyryl CoA Phe C4CoA in the cytosol. Acetyl CoA C acyltransferase  3 oxophenylhexanoyl CoA, encoded by k141_120_79.
- FAD + 4 Phenyl butyryl CoA Phe C4CoA + 2 H+ ⇌ FADH2 + 4 Phenyl but 2 enoyl CoA in the cytosol. Acyl CoA dehydrogenase  Phenylbutyryl CoA, encoded by k141_83_113.
- H2O + 4 Phenyl but 2 enoyl CoA ⇌ 3 Hydroxyphenylbutanoyl CoA in the cytosol. 3 hydroxyacyl CoA dehydratase  3 hydroxyphenylbutyryl CoA, encoded by k141_120_80 or k141_6_7.
- 3 Hydroxyphenylbutanoyl CoA + NAD+ → 3 Oxophenylbutanoyl CoA + H+ + NADH in the cytosol. 3 hydroxyacyl CoA dehydrogenase  3 oxophenybutyryl CoA, encoded by k141_120_80.
- 3 Oxophenylbutanoyl CoA + CoA → Acetyl-CoA + Phenylacetyl-CoA in the cytosol. Acetyl CoA C acyltransferase  3 oxophenylbutyryl CoA, encoded by k141_120_79.
- ATP [cytosol] + CoA [cytosol] + H+ [periplasm] + 5 phenylvaleric acid [periplasm] → AMP [cytosol] + H+ [cytosol] + Diphosphate [cytosol] + Phenyl Pentanoyl CoA Phe C50CoA [cytosol]. Fatty acid  CoA ligase  Phenyl pentanoate transport via vectoral Co A coupling, encoded by k141_106_14 or k141_179_96.
- FAD + Phenyl Pentanoyl CoA Phe C50CoA + 2 H+ ⇌ FADH2 + Phenyl pent 2 enoyl CoA in the cytosol. Acyl CoA dehydrogenase  Phenylpentanoyl CoA, encoded by k141_83_113.
- H2O + Phenyl pent 2 enoyl CoA ⇌ 3 Hydroxyphenylpentanoyl CoA in the cytosol. 3 hydroxyacyl CoA dehydratase  3 hydroxyphenylpentanoyl CoA, encoded by k141_120_80 or k141_6_7.
- 3 Hydroxyphenylpentanoyl CoA + NAD+ → 3 Oxophenylpentanoyl CoA + H+ + NADH in the cytosol. 3 hydroxyacyl CoA dehydrogenase  3 oxophenypentanoyl CoA, encoded by k141_120_80.
- 3 Oxophenylpentanoyl CoA + CoA → Acetyl-CoA + 3 Phenyl propionyl CoA Phe C30 CoA in the cytosol. Acetyl CoA C acyltransferase  3 oxophenylpentaoyl CoA, encoded by k141_120_79.
- FAD + 3 Phenyl propionyl CoA Phe C30 CoA + 2 H+ ⇌ Cinnamoyl CoA + FADH2 in the cytosol. Acyl CoA dehydrogenase  Phenylpropionyl CoA, encoded by k141_83_113.
- Cinnamoyl CoA + H2O → Trans-Cinnamate + CoA + H+ in the cytosol. Cinnamoyl CoA Hydrolase, no gene assigned.
- ATP [cytosol] + CoA [cytosol] + H+ [periplasm] + 6 Phenylhexanoic acid [periplasm] → AMP [cytosol] + H+ [cytosol] + Phenyl Hexanoyl CoA Phe C160CoA [cytosol] + Diphosphate [cytosol]. Fatty acid  CoA ligase  Phenyl hexanoate transport via vectoral Co A coupling, encoded by k141_106_14 or k141_179_96.
- ATP [cytosol] + CoA [cytosol] + H+ [periplasm] + 7 Phenylheptanoic acid [periplasm] → AMP [cytosol] + H+ [cytosol] + Phenyl Heptanoyl CoA Phe C70CoA [cytosol] + Diphosphate [cytosol]. Fatty acid  CoA ligase  Phenyl heptanoate transport via vectoral Co A coupling, encoded by k141_106_14 or k141_179_96.
- FAD + Phenyl Heptanoyl CoA Phe C70CoA + 2 H+ ⇌ FADH2 + Phenyl hepta 2 enoyl CoA in the cytosol. Acyl CoA dehydrogenase  Phenylheptanoyl CoA, encoded by k141_83_113.
- H2O + Phenyl hepta 2 enoyl CoA ⇌ 3 Hydroxyphenylheptanoyl CoA in the cytosol. 3 hydroxyacyl CoA dehydratase  3 hydroxyphenylheptanoyl CoA, encoded by k141_120_80 or k141_6_7.
- 3 Hydroxyphenylheptanoyl CoA + NAD+ → 3 Oxophenylheptanoyl CoA + H+ + NADH in the cytosol. 3 hydroxyacyl CoA dehydrogenase  3 oxophenyheptanoyl CoA, encoded by k141_120_80.
- 3 Oxophenylheptanoyl CoA + CoA → Acetyl-CoA + Phenyl Pentanoyl CoA Phe C50CoA in the cytosol. Acetyl CoA C acyltransferase  3 oxophenylheptanoyl CoA, encoded by k141_120_79.
- ATP [cytosol] + CoA [cytosol] + H+ [periplasm] + 8 Phenyloctanoic acid [periplasm] → AMP [cytosol] + H+ [cytosol] + Phenyl Octanoyl CoA Phe C80CoA [cytosol] + Diphosphate [cytosol]. Fatty acid  CoA ligase  Phenyl octanoate transport via vectoral Co A coupling, encoded by k141_106_14 or k141_179_96.
- ATP [cytosol] + CoA [cytosol] + H+ [periplasm] + 9 Phenylnonanoic acid [periplasm] → AMP [cytosol] + H+ [cytosol] + Phenyl nonanoyl CoA Phe C90CoA [cytosol] + Diphosphate [cytosol]. Fatty acid  CoA ligase  Phenyl nonanoate transport via vectoral Co A coupling, encoded by k141_106_14 or k141_179_96.
- FAD + Phenyl nonanoyl CoA Phe C90CoA + 2 H+ ⇌ FADH2 + Phenyl nona 2 enoyl CoA in the cytosol. Acyl CoA dehydrogenase  Phenylnonanoyl CoA, encoded by k141_83_113.
- H2O + Phenyl nona 2 enoyl CoA ⇌ 3 Hydroxyphenylnonanoyl CoA in the cytosol. 3 hydroxyacyl CoA dehydratase  3 hydroxyphenylnonanoyl CoA, encoded by k141_120_80 or k141_6_7.
- 3 Hydroxyphenylnonanoyl CoA + NAD+ → 3 Oxophenylnonanoyl CoA + H+ + NADH in the cytosol. 3 hydroxyacyl CoA dehydrogenase  3 oxophenynonanoyl CoA, encoded by k141_120_80.
- 3 Oxophenylnonanoyl CoA + CoA → Acetyl-CoA + Phenyl Heptanoyl CoA Phe C70CoA in the cytosol. Acetyl CoA C acyltransferase  3 oxophenylnonanoyl CoA, encoded by k141_120_79.
- 6 acetylthiohexanoic acid [periplasm] + ATP [cytosol] + CoA [cytosol] + H+ [periplasm] → 6 Acetylthiohexanoyl CoA [cytosol] + AMP [cytosol] + H+ [cytosol] + Diphosphate [cytosol]. Fatty acid  CoA ligase  6 acetylthiohexanoate transport via vectoral Co A coupling, encoded by k141_106_14 or k141_179_96.
- 6 Acetylthiohexanoyl CoA + FAD + 2 H+ ⇌ 6 acetylthiohex 2 enoyl CoA + FADH2 in the cytosol. Acyl CoA dehydrogenase  6 acetylthiohexanoyl CoA, encoded by k141_83_113.
- 6 acetylthiohex 2 enoyl CoA + H2O ⇌ 3 Hydroxy 6 acetylthiohexanoyl CoA in the cytosol. 3 hydroxyacyl CoA dehydratase  3 hydroxy 6 acetylthiohexanoyl CoA, encoded by k141_120_80 or k141_6_7.
- 3 Hydroxy 6 acetylthiohexanoyl CoA + NAD+ → 3 Oxo 6 acetylthiohexanoyl CoA + H+ + NADH in the cytosol. 3 hydroxyacyl CoA dehydrogenase  3 oxo 6acetylthiohexanoyl CoA, encoded by k141_120_80.
- 3 Oxo 6 acetylthiohexanoyl CoA + CoA → 4 Acetylthiobutanoyl CoA + Acetyl-CoA in the cytosol. Acetyl CoA C acyltransferase  3 oxo 6 acetylthiohexanoyl CoA, encoded by k141_120_79 or k141_126_175.
- 4 Acetylthiobutanoyl CoA + FAD + 2 H+ ⇌ 4 acetylthiobut 2 enoyl CoA + FADH2 in the cytosol. Acyl CoA dehydrogenase  4 acetylthiobutanoyl CoA, encoded by k141_83_113.
- 4 acetylthiobut 2 enoyl CoA + H2O ⇌ 3 Hydroxy 4 acetylthiobutanyl CoA in the cytosol. 3 hydroxyacyl CoA dehydratase  3 hydroxy 4 acetylthiobutanoyl CoA, encoded by k141_120_80 or k141_6_7.
- 3 hydroxy 11Z octadecenyl CoA + NAD+ → 3 oxo 11Z octadecenyl CoA + H+ + NADH in the cytosol. 3 hydroxyacyl CoA dehydrogenase  3 oxo  11Z  octadecenyl CoA, encoded by k141_120_80.
- 3 oxo 11Z octadecenyl CoA + CoA → Acetyl-CoA + Hexadecenoyl-CoA (n-C16:1CoA) in the cytosol. Acetyl CoA C acyltransferase  cis hexadec 9 enoyl CoA, encoded by k141_120_79 or k141_126_175.
- S 3 hydroxy 9Z hexadecenyl CoA + NAD+ → 3 oxo 9Z hexadecenyl CoA + H+ + NADH in the cytosol. 3 hydroxyacyl CoA dehydrogenase  3 oxo  9Z  hexadecenyl CoA, encoded by k141_120_80.
- 3 oxo 9Z hexadecenyl CoA + CoA → Acetyl-CoA + Tetradecenoyl-CoA (n-C14:1CoA) in the cytosol. Acetyl CoA C acyltransferase  cis tetradec 7 enoyl CoA, encoded by k141_120_79 or k141_126_175.
- S 3 hydroxy 7Z tetradecenyl CoA + NAD+ → 3 oxo 7Z tetradecenyl CoA + H+ + NADH in the cytosol. 3 hydroxyacyl CoA dehydrogenase  3 oxo  7Z  tetradecenyl CoA, encoded by k141_120_80.
- 3 oxo 7Z tetradecenyl CoA + CoA → Acetyl-CoA + Cis dodedec 5 enoyl CoA in the cytosol. Acetyl CoA C acyltransferase  cis dodedec 5 enoyl CoA  C121d5, encoded by k141_120_79 or k141_126_175.
- S 3 hydroxy 5Z dodedecenyl CoA + NAD+ → 3 oxo 5Z dodedecenyl CoA + H+ + NADH in the cytosol. 3 hydroxyacyl CoA dehydrogenase  3 oxo  5Z  dodedecenyl CoA, encoded by k141_120_80.
- 3 oxo 5Z dodedecenyl CoA + CoA → Acetyl-CoA + 1-decanoyl-CoA in the cytosol. Acetyl CoA C acyltransferase  cis dec 3 enoyl CoA  C101d3, encoded by k141_120_79 or k141_126_175.
- 1-decanoyl-CoA → Trans-Dec-2-enoyl-CoA + H+ in the cytosol. Decenyl coa cis trans isomerization  cis dec 3 enoyl CoA, encoded by k141_120_80.
- S 3 hydroxy 9Z octadecenyl CoA + NAD+ → 3 oxo 9Z octadecenyl CoA + H+ + NADH in the cytosol. 3 hydroxyacyl CoA dehydrogenase  3 oxo  9Z  octadecenyl CoA, encoded by k141_120_80.
- 3 oxo 9Z octadecenyl CoA + CoA → Acetyl-CoA + Cis hexadec 7 enoyl CoA in the cytosol. Acetyl CoA C acyltransferase  cis hexadec 7 enoyl CoA, encoded by k141_120_79 or k141_126_175.
- S 3 hydroxy 7Z hexadecenyl CoA + NAD+ → 3 oxo 7Z hexadecenyl CoA + H+ + NADH in the cytosol. 3 hydroxyacyl CoA dehydrogenase  3 oxo  7Z  hexadecenyl CoA, encoded by k141_120_80.
- 3 oxo 7Z hexadecenyl CoA + CoA → Acetyl-CoA + Cis tetradec 5 enoyl CoATetradecenoyl CoA n C141d5CoA in the cytosol. Acetyl CoA C acyltransferase  cis tetradec 5 enoyl CoA, encoded by k141_120_79 or k141_126_175.
- 3-hydroxy-(5Z)-dodecenoyl-CoA + NAD+ → 3 oxo 5Z tetradecenyl CoA + H+ + NADH in the cytosol. 3 hydroxyacyl CoA dehydrogenase  3 oxo  5Z  tetradecenyl CoA, encoded by k141_120_80.
- 3 oxo 5Z tetradecenyl CoA + CoA → Acetyl-CoA + Cis dodedec 3 enoyl CoAdodedecenoyl CoA n C121d3CoA in the cytosol. Acetyl CoA C acyltransferase  cis dodedec 3 enoyl CoA  C121d3, encoded by k141_120_79 or k141_126_175.
- Cis dodedec 3 enoyl CoAdodedecenoyl CoA n C121d3CoA → Trans-Dodec-2-enoyl-CoA in the cytosol. Dodecenyl coa cis trans isomerization  cis dodec 3 enoyl CoA, encoded by k141_120_80.
- S 3 hydroxy 6Z octadecenyl CoA + NAD+ → 3 oxo 6Z octadecenyl CoA + H+ + NADH in the cytosol. 3 hydroxyacyl CoA dehydrogenase  3 oxo  6Z  octadecenyl CoA, encoded by k141_120_80.
- 3 oxo 6Z octadecenyl CoA + CoA → Acetyl-CoA + Cis hexadec 4 enoyl CoA in the cytosol. Acetyl CoA C acyltransferase  cis hexadec 4 enoyl CoA, encoded by k141_120_79 or k141_126_175.
- S 3 hydroxy 4Z hexadecenyl CoA + NAD+ → 3 oxo 4Z hexadecenyl CoA + H+ + NADH in the cytosol. 3 hydroxyacyl CoA dehydrogenase  3 oxo  4Z  hexadecenyl CoA, encoded by k141_120_80.
- 3 oxo 4Z hexadecenyl CoA + CoA → Acetyl-CoA + Cis tetradec 2 enoyl CoATetradecenoyl CoA n C141 2Z CoA in the cytosol. Acetyl CoA C acyltransferase  cis tetradec 2 enoyl CoA, encoded by k141_120_79 or k141_126_175.
- Cis tetradec 2 enoyl CoATetradecenoyl CoA n C141 2Z CoA ⇌ Trans-Tetradec-2-enoyl-CoA in the cytosol. Cis trans enoyl CoA isomerase  cis tetradec 2 enoyl CoA, no gene assigned.
- S 3 hydroxy 9Z 12Z octadecedienyl CoA + NAD+ → 3 oxo 9Z 12Z octadec dienyl CoA + H+ + NADH in the cytosol. 3 hydroxyacyl CoA dehydrogenase  3 oxo  9Z 12Z  octadec dienyl CoA, encoded by k141_120_80.
- 3 oxo 9Z 12Z octadec dienyl CoA + CoA → Acetyl-CoA + Cis cis hexadec 7 10 dienoyl CoA in the cytosol. Acetyl CoA C acyltransferase  cis cis hexadec 7 10 dienoyl CoA, encoded by k141_120_79 or k141_126_175.
- 3-hydroxy-(7Z,10Z)-hexadecadienoyl-CoA + NAD+ → 3-oxo-(7Z,10Z)-hexadecadienoyl-CoA + H+ + NADH in the cytosol. 3 hydroxyacyl CoA dehydrogenase  3 oxo  7Z 10Z  hexadec dienyl CoA, encoded by k141_120_80.
- 3-oxo-(7Z,10Z)-hexadecadienoyl-CoA + CoA → Acetyl-CoA + Cis cis tetradec 5 8 dienoyl CoA in the cytosol. Acetyl CoA C acyltransferase  cis cis tetradec 5 8 dienoyl CoA, encoded by k141_120_79 or k141_126_175.
- S 3 hydroxy 5Z 8Z tetradecedienyl CoA + NAD+ → 3 oxo 5Z 8Z tetradec dienyl CoA + H+ + NADH in the cytosol. 3 hydroxyacyl CoA dehydrogenase  3 oxo  5Z 8Z  tetradec dienyl CoA, encoded by k141_120_80.
- 3 oxo 5Z 8Z tetradec dienyl CoA + CoA → Acetyl-CoA + Cis cis dodedec 3 6 dienoyl CoA in the cytosol. Acetyl CoA C acyltransferase  cis cis dodedec 3 6 dienoyl CoA, encoded by k141_120_79 or k141_126_175.
- Cis cis dodedec 3 6 dienoyl CoA → Trans cis dodedec 2 6 dienoyl CoA in the cytosol. Cis trans isomerization  cis trans isomerization  3Z 6Z dodec dienoyl CoA, encoded by k141_120_80.
- S 3 hydroxy 6Z dodedecenyl CoA + NAD+ → 3 oxo 6Z dodedecenyl CoA + H+ + NADH in the cytosol. 3 hydroxyacyl CoA dehydrogenase  3 oxo  6Z  dodedecenyl CoA, encoded by k141_120_80.
- 3 oxo 6Z dodedecenyl CoA + CoA → Acetyl-CoA + 4 cis decenoyl CoA in the cytosol. Acetyl CoA C acyltransferase  4 cis decenoyl CoA, encoded by k141_120_79 or k141_126_175.
- 3 Hydroxy 4Z decenoyl CoA + NAD+ → 3 oxo 4Z decenoyl CoA + H+ + NADH in the cytosol. 3 hydroxyacyl CoA dehydrogenase  3 oxo  4Z  decenyl CoA, encoded by k141_120_80.

Genes: k141_120_80, k141_154_113, k141_83_113, k141_6_7, k141_118_65, k141_166_50, k141_179_96, k141_97_107, k141_106_14, k141_159_119, k141_6_11, k141_6_9, k141_97_88, k141_97_152, k141_13_62, k141_120_79, k141_126_175